Pathway: Quorum sensing - Streptococcus pneumoniae SPN034183 (serotype 3)
KEGG pathway spnu02024
Organism: Streptococcus pneumoniae SPN034183 (serotype 3) (Prokaryotes > Bacteria > Bacilli > Streptococcus)
Projected from a reference pathway through KEGG orthologs, so not all of it need apply to this organism.
Class: Cellular Processes > Cellular community - prokaryotes

Interactions and regulation (reference wiring, genes placed by orthology):
- blpH activates blpR by phosphorylation.
- blpR induces expression of blpR and blpH.
- comC1 is linked to SPN034183_19800 [comD] via CSP/CSP.
- SPN034183_19800 [comD] activates SPN034183_19790 [comE] by phosphorylation.
- SPN034183_19790 [comE] induces expression of comC1, SPN034183_19800 [comD] and SPN034183_19790 [comE].
- SPN034183_19790 [comE] indirectly activates comX.
- Oxygen activates SPN034183_07260 [ciaH].
- SPN034183_07260 [ciaH] activates SPN034183_07250 [ciaR] by phosphorylation.
- SPN034183_07250 [ciaR] represses expression of comC1, SPN034183_19800 [comD] and SPN034183_19790 [comE].
- SPN034183_17520 [comR] induces expression of comX.
- blpC is linked to blpH via Blp.
- blpR induces expression of blpA2/SPN034183_01530 [blpA], blpB/SPN034183_01550 [blpB] and blpC.
- luxS is linked to R-THMF (relation type not given).

Genes:
- luxS (SPN034183_03550): S-ribosylhomocysteinase [K07173; EC 4.4.1.21]
- trpE (SPN034183_16020): anthranilate synthase component I [K01657; EC 4.1.3.27]
- trpG (SPN034183_16010): anthranilate synthase component II [K01658; EC 4.1.3.27]
- aroF (SPN034183_14910): phospho-2-dehydro-3-deoxyheptonate aldolase, tyr-sensitive [K01626; EC 2.5.1.54]
- aroF1 (SPN034183_14920): putative phospho-2-dehydro-3-deoxyheptonate aldolase 1 [K01626; EC 2.5.1.54]
- SPN034183_06790: branched-chain amino acid ABC transporter, amino acid-binding protein [K01999]
- SPN034183_06800: branched-chain amino acid transport system permease protein [K01997]
- SPN034183_06810: branched-chain amino acid transport system permease protein [K01998]
- SPN034183_06820: branched-chain amino acid transport ATP-binding protein [K01995]
- SPN034183_06830: branched-chain amino acid transport ATP-binding protein [K01996]
- ribD (SPN034183_02140): riboflavin biosynthesis protein [includes: diaminohydroxyphosphoribosylaminopyrimidine deaminase and 5-amino-6-(5-phosphoribosylamino)uracil reductase] [K11752; EC 3.5.4.26, 1.1.1.193]
- blpH (SPN034183_04900): sensor histidine kinase BlpH [K07706; EC 2.7.13.3]
- blpR (SPN034183_04890): response regulator protein BlpR [K07707]
- ply (SPN034183_16990): pneumolysin (thiol-activated cytolysin) [K11031]
- comC1 (SPN034183_19810): competence-stimulating peptide type 1 precursor (csp-1) [K12415]
- SPN034183_00870: bacteriocin transport/processing ATP-binding protein [K12292; EC 3.4.22.-]
- SPN034183_00880: bacteriocin transport accessory protein [K12293]
- SPN034183_19800: putative sensor histidine kinase [K12294; EC 2.7.13.3]
- SPN034183_19790: putative response regulator protein [K12295]
- SPN034183_07260: sensor histidine kinase [K14982; EC 2.7.13.3]
- SPN034183_07250: response regulator protein [K14983]
- SPN034183_13380: putative extracellular oligopeptide-binding protein [K15580]
- SPN034183_16660: putative extracellular oligopeptide-binding protein [K15580]
- SPN034183_16650: putative oligopeptide transporter permease protein [K15581]
- SPN034183_16640: putative oligopeptide transporter permease protein [K15582]
- SPN034183_16630: putative oligopeptide transporter ATP-binding protein [K15583]
- SPN034183_16620: putative oligopeptide transporter ATP-binding protein [K10823]
- SPN034183_17520: putative DNA-binding protein [K20342]
- comX (SPN034183_00140): putative competence-specific global transcription modulator [K12296]
- comX (SPN034183_17690): putative competence-specific global transcription modulator [K12296]
- blpC (SPN034183_04910): peptide pheromone BlpC (bacteriocin-like peptide) [K20343]
- SPN034183_01530: Bacteriocin ABC transoporter [K20344]
- blpA2 (SPN034183_04940): putative bacteriocin transporter C39 protease domain BlpA2 [K20344]
- SPN034183_01550: Secreted protein [K20345]
- blpB (SPN034183_04920): ABC transporter BlpB [K20345]
- lacD2 (SPN034183_10670): tagatose 1,6-diphosphate aldolase 2 [K01635; EC 4.1.2.40]
- SPN034183_17380: membrane protein OxaA 2 precursor [K03217]
- SPN034183_18020: membrane protein OxaA 1 precursor [K03217]
- SPN034183_17710: putative preprotein translocase SecE subunit [K03073]
- secG (SPN034183_08740): putative protein-export membrane protein [K03075]
- secY (SPN034183_02580): preprotein translocase SecY subunit [K03076]
- SPN034183_03430: putative membrane protein [K03210]
- SPN034183_17900: putative exported protein [K03210]
- secA (SPN034183_14930): putative preprotein SecA subunit [K03070; EC 7.4.2.8]
- ftsY (SPN034183_11130): putative signal recognition particle 54 FtsY [K03110]
- ffh (SPN034183_11520): signal recognition particle protein [K03106; EC 3.6.5.4]
